A KEGG organism pathway
Organism: Calothrix sp. NIES-3974 (Prokaryotes > Bacteria > Cyanobacteriota > Calothrix)
The steps and any description are KEGG's general ones. This genome's genes are matched to them by orthology.

## Reactions
* (5S,6S)-6-Amino-5-hydroxycyclohexa-1,3-diene-1-carboxylate <=> (1R,6S)-6-Amino-5-oxocyclohex-2-ene-1-carboxylate (R09707, EC 5.3.3.17). Catalysed by trans-2,3-dihydro-3-hydroxyanthranilate isomerase: NIES3974_43240.
* Chorismate => Anthranilate. Chorismate + L-Glutamine <=> Anthranilate + Pyruvate + L-Glutamate (R00986, EC 4.1.3.27). Catalysed by anthranilate synthase component I: NIES3974_00390; anthranilate synthase component II: NIES3974_35100.

This pathway is Phenazine biosynthesis - Calothrix sp. NIES-3974.
KEGG pathway cals00405
Class: Metabolism > Biosynthesis of other secondary metabolites
